AGORA2 Acinetobacter baumannii AB 909 01 7: Glutathione metabolism
Organism: Acinetobacter baumannii AB 909 01 7
7 reactions and 10 genes.

- L-3-Cyanoalanine + L-glutamate + H+ <-> gamma-Glutamyl-beta-cyanoalanine + H2O in the cytosol. (5-Glutamyl)-peptide:amino-acid 5-glutamyltransferase (EC 2.3.2.2), encoded by B765_RS0106085.
- L-3-Cyanoalanine + L-glutamate + 2 H+ -> gamma-Glutamyl-3-aminopropiononitrile + CO2 + H2O in the cytosol. (5-Glutamyl)-peptide:amino-acid 5-glutamyltransferase (EC 2.3.2.2), encoded by B765_RS0106085.
- L-cysteinylglycine + H2O -> L-cysteine + Glycine in the cytosol. Alanyl Aminopeptidase (Cys-Gly) (EC 3.4.11.1, 3.4.11.2, 3.4.11.23, 3.4.13.-, 3.4.13.18), encoded by (B765_RS0110080 or B765_RS0116025) or B765_RS0104885 or B765_RS0111250 or B765_RS0107175.
- ATP + L-cysteine + L-glutamate -> ADP + gamma-L-Glutamyl-L-cysteine + H+ + phosphate in the cytosol. Gamma-Glutamylcysteine Synthetase (EC 6.3.2.2), encoded by B765_RS0117270.
- ATP + gamma-L-Glutamyl-L-cysteine + Glycine -> ADP + Reduced glutathione + H+ + phosphate in the cytosol. Glutathione Synthetase (EC 6.3.2.3), encoded by B765_RS0105180.
- 2 Reduced glutathione + Hydrogen peroxide -> Oxidized glutathione + 2 H2O in the cytosol. Glutathione Peroxidase (EC 1.11.1.9), encoded by B765_RS0106900 or B765_RS0110760.
- L-cysteinylglycine + L-glutamate -> Reduced glutathione + H2O in the cytosol. Gamma-glutamyltransferase (EC 2.3.2.2), encoded by B765_RS0106085.